Propanoate metabolism in Lactiplantibacillus plantarum
Subsystem of Lactobacillus plantarum strain Lp510 (Tjmoutinho/Lactobacillus), a genome-scale metabolic model of Lactiplantibacillus plantarum. It holds 8 reactions and 14 genes.
The model file names no subsystems; reactions are grouped by the subsystem or pathway that their identifiers have in BiGG, VMH, KEGG or MetaCyc, so a group may be only a fragment of its pathway.

1. (S)-2-Methyl-3-oxopropanoyl-CoA:pyruvate carboxyltransferase, EC 2.1.3.1
   Pyruvate + D-methylmalonyl-CoA ⇌ Oxaloacetate + Propionyl-CoA  (cytosol)
   Genes: 1590_._587_._peg_._1817

2. Malonyl-CoA:pyruvate carboxytransferase, EC 2.1.3.1
   Pyruvate + Malonyl-CoA ⇌ Acetyl-CoA + Oxaloacetate  (cytosol)
   Genes: 1590_._587_._peg_._1817

3. propanoyl-CoA:formate C-propanoyltransferase, EC 2.3.1.-, 2.3.1.54
   CoA + 2-Oxobutyrate ⇌ Formate + Propionyl-CoA  (cytosol)
   Genes: 1590_._587_._peg_._1727 or 1590_._587_._peg_._2363

4. propanoyl-CoA:phosphate propanoyltransferase, EC 2.3.1.-, 2.3.1.222, 2.3.1.8
   Phosphate + Propionyl-CoA ⇌ CoA + Propionyl phosphate  (cytosol)
   Genes: 1590_._587_._peg_._3348

5. ATP:propanoate phosphotransferase, EC 2.7.2.1, 2.7.2.15
   ATP + Propionate ⇌ ADP + Propionyl phosphate  (cytosol)
   Genes: 1590_._587_._peg_._1417 or 1590_._587_._peg_._146 or 1590_._587_._peg_._2860

6. 3-oxopropanoate:NADP+ oxidoreductase (CoA-malonylating), EC 1.2.1.-, 1.2.1.18, 1.2.1.75
   NADP + CoA + 3-Oxopropanoate ⇌ NADPH + H+ + Malonyl-CoA  (cytosol)
   Genes: 1590_._587_._peg_._1704

7. Propane-1,3-diol:NAD+ 1-oxidoreductase, EC 1.1.1.1, 1.1.1.202
   NADH + H+ + Propanal ⇌ NAD + Optal  (cytosol)
   Genes: 1590_._587_._peg_._2126

8. 2-Hydroxybutyrate:NAD+ oxidoreductase, EC 1.1.1.27
   NAD + 2-Hydroxybutyrate ⇌ NADH + H+ + 2-Oxobutyrate  (cytosol)
   Genes: 1590_._587_._peg_._1518 or 1590_._587_._peg_._2936 or 1590_._587_._peg_._3094 or 1590_._587_._peg_._394 or 1590_._587_._peg_._530

Genes: 1590_._587_._peg_._1817, 1590_._587_._peg_._1727, 1590_._587_._peg_._2363, 1590_._587_._peg_._1704, 1590_._587_._peg_._3348, 1590_._587_._peg_._1417, 1590_._587_._peg_._146, 1590_._587_._peg_._2860, 1590_._587_._peg_._2126, 1590_._587_._peg_._1518, 1590_._587_._peg_._2936, 1590_._587_._peg_._3094, 1590_._587_._peg_._394, 1590_._587_._peg_._530